One subsystem of Model Exported from COBRA Toolbox (emilpaulitz/PCM), a genome-scale metabolic model of an organism or community that the file does not name: 31 reactions and 48 genes.

1. Mehler reaction, oxygen reduction from PSI, EC 1.97.1.12
   O2, oxygen + Reduced ferredoxin + 0.00779213 prot_G00116 + 0.0144818 prot_G00132 + 0.0133628 prot_G00242 + 0.00905254 prot_G00253 + 0.00908125 prot_G00281 + 0.0101866 prot_G00313 + 0.0110078 prot_G00416 + 0.00902096 prot_G00584 + 0.0137037 prot_G01099 + 0.0110085 prot_G01249 + 0.0597409 prot_P56766 + 0.0591982 prot_P56767 + 0.00296727 prot_P56768 + 0.00359532 prot_P56769 + 0.00648722 prot_P62090 => Oxidized ferredoxin + Superoxide  (chloroplast)
   Genes: ATCol_0_1G12010 and ATCol_0_1G16970 and ATCol_0_1G36560 and ATCol_0_1G37440 and ATCol_0_1G46640 and ATCol_0_1G49650 and ATCol_0_2G26050 and ATCol_0_2G51010 and ATCol_0_4G24230 and ATCol_0_5G60990 and AtCg00340 and AtCg00350 and AtCg00510 and AtCg00630 and AtCg01060

2. photosystem I, EC 1.97.1.12
   Oxidized ferredoxin + Photon + Reduced plastocyanin + 0.00779213 prot_G00116 + 0.0144818 prot_G00132 + 0.0133628 prot_G00242 + 0.00905254 prot_G00253 + 0.00908125 prot_G00281 + 0.0101866 prot_G00313 + 0.0110078 prot_G00416 + 0.00902096 prot_G00584 + 0.0137037 prot_G01099 + 0.0110085 prot_G01249 + 0.0597409 prot_P56766 + 0.0591982 prot_P56767 + 0.00296727 prot_P56768 + 0.00359532 prot_P56769 + 0.00648722 prot_P62090 => Reduced ferredoxin + Oxidized plastocyanin  (chloroplast)
   Genes: ATCol_0_1G12010 and ATCol_0_1G16970 and ATCol_0_1G36560 and ATCol_0_1G37440 and ATCol_0_1G46640 and ATCol_0_1G49650 and ATCol_0_2G26050 and ATCol_0_2G51010 and ATCol_0_4G24230 and ATCol_0_5G60990 and AtCg00340 and AtCg00350 and AtCg00510 and AtCg00630 and AtCg01060

3. Mehler reaction, oxygen reduction from PSI, EC 1.97.1.12
   O2, oxygen + Reduced ferredoxin + 0.00779213 prot_G00116 + 0.0144818 prot_G00132 + 0.0133628 prot_G00242 + 0.00905254 prot_G00253 + 0.0101866 prot_G00313 + 0.0110078 prot_G00416 + 0.00902096 prot_G00584 + 0.00904034 prot_G00674 + 0.0137037 prot_G01099 + 0.0110085 prot_G01249 + 0.0597409 prot_P56766 + 0.0591982 prot_P56767 + 0.00296727 prot_P56768 + 0.00359532 prot_P56769 + 0.00648722 prot_P62090 => Oxidized ferredoxin + Superoxide  (chloroplast)
   Genes: ATCol_0_1G12010 and ATCol_0_1G16970 and ATCol_0_1G36560 and ATCol_0_1G37440 and ATCol_0_1G49650 and ATCol_0_2G26050 and ATCol_0_2G51010 and ATCol_0_3G24690 and ATCol_0_4G24230 and ATCol_0_5G60990 and AtCg00340 and AtCg00350 and AtCg00510 and AtCg00630 and AtCg01060

4. photosystem I, EC 1.97.1.12
   Oxidized ferredoxin + Photon + Reduced plastocyanin + 0.00779213 prot_G00116 + 0.0144818 prot_G00132 + 0.0133628 prot_G00242 + 0.00905254 prot_G00253 + 0.0101866 prot_G00313 + 0.0110078 prot_G00416 + 0.00902096 prot_G00584 + 0.00904034 prot_G00674 + 0.0137037 prot_G01099 + 0.0110085 prot_G01249 + 0.0597409 prot_P56766 + 0.0591982 prot_P56767 + 0.00296727 prot_P56768 + 0.00359532 prot_P56769 + 0.00648722 prot_P62090 => Reduced ferredoxin + Oxidized plastocyanin  (chloroplast)
   Genes: ATCol_0_1G12010 and ATCol_0_1G16970 and ATCol_0_1G36560 and ATCol_0_1G37440 and ATCol_0_1G49650 and ATCol_0_2G26050 and ATCol_0_2G51010 and ATCol_0_3G24690 and ATCol_0_4G24230 and ATCol_0_5G60990 and AtCg00340 and AtCg00350 and AtCg00510 and AtCg00630 and AtCg01060

5. Mehler reaction, oxygen reduction from PSI, EC 1.97.1.12
   O2, oxygen + Reduced ferredoxin + 0.00779213 prot_G00116 + 0.0144818 prot_G00132 + 0.0133628 prot_G00242 + 0.00905254 prot_G00253 + 0.00908125 prot_G00281 + 0.0101866 prot_G00313 + 0.0110078 prot_G00416 + 0.00888745 prot_G01074 + 0.0137037 prot_G01099 + 0.0110085 prot_G01249 + 0.0597409 prot_P56766 + 0.0591982 prot_P56767 + 0.00296727 prot_P56768 + 0.00359532 prot_P56769 + 0.00648722 prot_P62090 => Oxidized ferredoxin + Superoxide  (chloroplast)
   Genes: ATCol_0_1G12010 and ATCol_0_1G16970 and ATCol_0_1G36560 and ATCol_0_1G37440 and ATCol_0_1G46640 and ATCol_0_1G49650 and ATCol_0_2G51010 and ATCol_0_4G24230 and ATCol_0_4G40080 and ATCol_0_5G60990 and AtCg00340 and AtCg00350 and AtCg00510 and AtCg00630 and AtCg01060

6. photosystem I, EC 1.97.1.12
   Oxidized ferredoxin + Photon + Reduced plastocyanin + 0.00779213 prot_G00116 + 0.0144818 prot_G00132 + 0.0133628 prot_G00242 + 0.00905254 prot_G00253 + 0.00908125 prot_G00281 + 0.0101866 prot_G00313 + 0.0110078 prot_G00416 + 0.00888745 prot_G01074 + 0.0137037 prot_G01099 + 0.0110085 prot_G01249 + 0.0597409 prot_P56766 + 0.0591982 prot_P56767 + 0.00296727 prot_P56768 + 0.00359532 prot_P56769 + 0.00648722 prot_P62090 => Reduced ferredoxin + Oxidized plastocyanin  (chloroplast)
   Genes: ATCol_0_1G12010 and ATCol_0_1G16970 and ATCol_0_1G36560 and ATCol_0_1G37440 and ATCol_0_1G46640 and ATCol_0_1G49650 and ATCol_0_2G51010 and ATCol_0_4G24230 and ATCol_0_4G40080 and ATCol_0_5G60990 and AtCg00340 and AtCg00350 and AtCg00510 and AtCg00630 and AtCg01060

7. Mehler reaction, oxygen reduction from PSI, EC 1.97.1.12
   O2, oxygen + Reduced ferredoxin + 0.00779213 prot_G00116 + 0.0144818 prot_G00132 + 0.00905254 prot_G00253 + 0.00908125 prot_G00281 + 0.0101866 prot_G00313 + 0.0110078 prot_G00416 + 0.00902096 prot_G00584 + 0.01352 prot_G01049 + 0.0137037 prot_G01099 + 0.0110085 prot_G01249 + 0.0597409 prot_P56766 + 0.0591982 prot_P56767 + 0.00296727 prot_P56768 + 0.00359532 prot_P56769 + 0.00648722 prot_P62090 => Oxidized ferredoxin + Superoxide  (chloroplast)
   Genes: ATCol_0_1G16970 and ATCol_0_1G36560 and ATCol_0_1G37440 and ATCol_0_1G46640 and ATCol_0_1G49650 and ATCol_0_2G26050 and ATCol_0_2G51010 and ATCol_0_4G17650 and ATCol_0_4G24230 and ATCol_0_5G60990 and AtCg00340 and AtCg00350 and AtCg00510 and AtCg00630 and AtCg01060

8. photosystem I, EC 1.97.1.12
   Oxidized ferredoxin + Photon + Reduced plastocyanin + 0.00779213 prot_G00116 + 0.0144818 prot_G00132 + 0.00905254 prot_G00253 + 0.00908125 prot_G00281 + 0.0101866 prot_G00313 + 0.0110078 prot_G00416 + 0.00902096 prot_G00584 + 0.01352 prot_G01049 + 0.0137037 prot_G01099 + 0.0110085 prot_G01249 + 0.0597409 prot_P56766 + 0.0591982 prot_P56767 + 0.00296727 prot_P56768 + 0.00359532 prot_P56769 + 0.00648722 prot_P62090 => Reduced ferredoxin + Oxidized plastocyanin  (chloroplast)
   Genes: ATCol_0_1G16970 and ATCol_0_1G36560 and ATCol_0_1G37440 and ATCol_0_1G46640 and ATCol_0_1G49650 and ATCol_0_2G26050 and ATCol_0_2G51010 and ATCol_0_4G17650 and ATCol_0_4G24230 and ATCol_0_5G60990 and AtCg00340 and AtCg00350 and AtCg00510 and AtCg00630 and AtCg01060

9. Mehler reaction, oxygen reduction from PSI, EC 1.97.1.12
   O2, oxygen + Reduced ferredoxin + 0.00779213 prot_G00116 + 0.0144818 prot_G00132 + 0.0133628 prot_G00242 + 0.00905254 prot_G00253 + 0.0101866 prot_G00313 + 0.0110078 prot_G00416 + 0.00904034 prot_G00674 + 0.00888745 prot_G01074 + 0.0137037 prot_G01099 + 0.0110085 prot_G01249 + 0.0597409 prot_P56766 + 0.0591982 prot_P56767 + 0.00296727 prot_P56768 + 0.00359532 prot_P56769 + 0.00648722 prot_P62090 => Oxidized ferredoxin + Superoxide  (chloroplast)
   Genes: ATCol_0_1G12010 and ATCol_0_1G16970 and ATCol_0_1G36560 and ATCol_0_1G37440 and ATCol_0_1G49650 and ATCol_0_2G51010 and ATCol_0_3G24690 and ATCol_0_4G24230 and ATCol_0_4G40080 and ATCol_0_5G60990 and AtCg00340 and AtCg00350 and AtCg00510 and AtCg00630 and AtCg01060

10. photosystem I, EC 1.97.1.12
   Oxidized ferredoxin + Photon + Reduced plastocyanin + 0.00779213 prot_G00116 + 0.0144818 prot_G00132 + 0.0133628 prot_G00242 + 0.00905254 prot_G00253 + 0.0101866 prot_G00313 + 0.0110078 prot_G00416 + 0.00904034 prot_G00674 + 0.00888745 prot_G01074 + 0.0137037 prot_G01099 + 0.0110085 prot_G01249 + 0.0597409 prot_P56766 + 0.0591982 prot_P56767 + 0.00296727 prot_P56768 + 0.00359532 prot_P56769 + 0.00648722 prot_P62090 => Reduced ferredoxin + Oxidized plastocyanin  (chloroplast)
   Genes: ATCol_0_1G12010 and ATCol_0_1G16970 and ATCol_0_1G36560 and ATCol_0_1G37440 and ATCol_0_1G49650 and ATCol_0_2G51010 and ATCol_0_3G24690 and ATCol_0_4G24230 and ATCol_0_4G40080 and ATCol_0_5G60990 and AtCg00340 and AtCg00350 and AtCg00510 and AtCg00630 and AtCg01060

11. Mehler reaction, oxygen reduction from PSI, EC 1.97.1.12
   O2, oxygen + Reduced ferredoxin + 0.00779213 prot_G00116 + 0.0144818 prot_G00132 + 0.00905254 prot_G00253 + 0.0101866 prot_G00313 + 0.0110078 prot_G00416 + 0.00902096 prot_G00584 + 0.00904034 prot_G00674 + 0.01352 prot_G01049 + 0.0137037 prot_G01099 + 0.0110085 prot_G01249 + 0.0597409 prot_P56766 + 0.0591982 prot_P56767 + 0.00296727 prot_P56768 + 0.00359532 prot_P56769 + 0.00648722 prot_P62090 => Oxidized ferredoxin + Superoxide  (chloroplast)
   Genes: ATCol_0_1G16970 and ATCol_0_1G36560 and ATCol_0_1G37440 and ATCol_0_1G49650 and ATCol_0_2G26050 and ATCol_0_2G51010 and ATCol_0_3G24690 and ATCol_0_4G17650 and ATCol_0_4G24230 and ATCol_0_5G60990 and AtCg00340 and AtCg00350 and AtCg00510 and AtCg00630 and AtCg01060

12. photosystem I, EC 1.97.1.12
   Oxidized ferredoxin + Photon + Reduced plastocyanin + 0.00779213 prot_G00116 + 0.0144818 prot_G00132 + 0.00905254 prot_G00253 + 0.0101866 prot_G00313 + 0.0110078 prot_G00416 + 0.00902096 prot_G00584 + 0.00904034 prot_G00674 + 0.01352 prot_G01049 + 0.0137037 prot_G01099 + 0.0110085 prot_G01249 + 0.0597409 prot_P56766 + 0.0591982 prot_P56767 + 0.00296727 prot_P56768 + 0.00359532 prot_P56769 + 0.00648722 prot_P62090 => Reduced ferredoxin + Oxidized plastocyanin  (chloroplast)
   Genes: ATCol_0_1G16970 and ATCol_0_1G36560 and ATCol_0_1G37440 and ATCol_0_1G49650 and ATCol_0_2G26050 and ATCol_0_2G51010 and ATCol_0_3G24690 and ATCol_0_4G17650 and ATCol_0_4G24230 and ATCol_0_5G60990 and AtCg00340 and AtCg00350 and AtCg00510 and AtCg00630 and AtCg01060

13. Mehler reaction, oxygen reduction from PSI, EC 1.97.1.12
   O2, oxygen + Reduced ferredoxin + 0.00779213 prot_G00116 + 0.0144818 prot_G00132 + 0.00905254 prot_G00253 + 0.00908125 prot_G00281 + 0.0101866 prot_G00313 + 0.0110078 prot_G00416 + 0.01352 prot_G01049 + 0.00888745 prot_G01074 + 0.0137037 prot_G01099 + 0.0110085 prot_G01249 + 0.0597409 prot_P56766 + 0.0591982 prot_P56767 + 0.00296727 prot_P56768 + 0.00359532 prot_P56769 + 0.00648722 prot_P62090 => Oxidized ferredoxin + Superoxide  (chloroplast)
   Genes: ATCol_0_1G16970 and ATCol_0_1G36560 and ATCol_0_1G37440 and ATCol_0_1G46640 and ATCol_0_1G49650 and ATCol_0_2G51010 and ATCol_0_4G17650 and ATCol_0_4G24230 and ATCol_0_4G40080 and ATCol_0_5G60990 and AtCg00340 and AtCg00350 and AtCg00510 and AtCg00630 and AtCg01060

14. photosystem I, EC 1.97.1.12
   Oxidized ferredoxin + Photon + Reduced plastocyanin + 0.00779213 prot_G00116 + 0.0144818 prot_G00132 + 0.00905254 prot_G00253 + 0.00908125 prot_G00281 + 0.0101866 prot_G00313 + 0.0110078 prot_G00416 + 0.01352 prot_G01049 + 0.00888745 prot_G01074 + 0.0137037 prot_G01099 + 0.0110085 prot_G01249 + 0.0597409 prot_P56766 + 0.0591982 prot_P56767 + 0.00296727 prot_P56768 + 0.00359532 prot_P56769 + 0.00648722 prot_P62090 => Reduced ferredoxin + Oxidized plastocyanin  (chloroplast)
   Genes: ATCol_0_1G16970 and ATCol_0_1G36560 and ATCol_0_1G37440 and ATCol_0_1G46640 and ATCol_0_1G49650 and ATCol_0_2G51010 and ATCol_0_4G17650 and ATCol_0_4G24230 and ATCol_0_4G40080 and ATCol_0_5G60990 and AtCg00340 and AtCg00350 and AtCg00510 and AtCg00630 and AtCg01060

15. Mehler reaction, oxygen reduction from PSI, EC 1.97.1.12
   O2, oxygen + Reduced ferredoxin + 0.00779213 prot_G00116 + 0.0144818 prot_G00132 + 0.00905254 prot_G00253 + 0.0101866 prot_G00313 + 0.0110078 prot_G00416 + 0.00904034 prot_G00674 + 0.01352 prot_G01049 + 0.00888745 prot_G01074 + 0.0137037 prot_G01099 + 0.0110085 prot_G01249 + 0.0597409 prot_P56766 + 0.0591982 prot_P56767 + 0.00296727 prot_P56768 + 0.00359532 prot_P56769 + 0.00648722 prot_P62090 => Oxidized ferredoxin + Superoxide  (chloroplast)
   Genes: ATCol_0_1G16970 and ATCol_0_1G36560 and ATCol_0_1G37440 and ATCol_0_1G49650 and ATCol_0_2G51010 and ATCol_0_3G24690 and ATCol_0_4G17650 and ATCol_0_4G24230 and ATCol_0_4G40080 and ATCol_0_5G60990 and AtCg00340 and AtCg00350 and AtCg00510 and AtCg00630 and AtCg01060

16. photosystem I, EC 1.97.1.12
   Oxidized ferredoxin + Photon + Reduced plastocyanin + 0.00779213 prot_G00116 + 0.0144818 prot_G00132 + 0.00905254 prot_G00253 + 0.0101866 prot_G00313 + 0.0110078 prot_G00416 + 0.00904034 prot_G00674 + 0.01352 prot_G01049 + 0.00888745 prot_G01074 + 0.0137037 prot_G01099 + 0.0110085 prot_G01249 + 0.0597409 prot_P56766 + 0.0591982 prot_P56767 + 0.00296727 prot_P56768 + 0.00359532 prot_P56769 + 0.00648722 prot_P62090 => Reduced ferredoxin + Oxidized plastocyanin  (chloroplast)
   Genes: ATCol_0_1G16970 and ATCol_0_1G36560 and ATCol_0_1G37440 and ATCol_0_1G49650 and ATCol_0_2G51010 and ATCol_0_3G24690 and ATCol_0_4G17650 and ATCol_0_4G24230 and ATCol_0_4G40080 and ATCol_0_5G60990 and AtCg00340 and AtCg00350 and AtCg00510 and AtCg00630 and AtCg01060

17. superoxide:superoxide oxidoreductase, EC 1.15.1.1
   2 H+, proton + 2 Superoxide + 5.09417e-05 prot_G00615 => O2, oxygen + Hydrogen peroxide  (chloroplast)
   Genes: ATCol_0_2G33240

18. superoxide:superoxide oxidoreductase (reversible), EC 1.15.1.1
   O2, oxygen + Hydrogen peroxide + 5.09417e-05 prot_G00615 => 2 H+, proton + 2 Superoxide  (chloroplast)
   Genes: ATCol_0_2G33240

19. photosystem II, EC 1.10.3.9
   2 H2O, water [chloroplast] + 4 H+, proton [chloroplast] + 4 Photon [chloroplast] + 2 Plastoquinone-9 [chloroplast] + 0.00585607 prot_G00057 [chloroplast] + 0.00851752 prot_G00123 [chloroplast] + 0.00847227 prot_G00156 [chloroplast] + 0.0043989 prot_G00216 [chloroplast] + 0.00354605 prot_G00452 [chloroplast] + 0.00411388 prot_G00464 [chloroplast] + 0.00334461 prot_G00782 [chloroplast] + 0.0105954 prot_G00891 [chloroplast] + 0.00747528 prot_G01100 [chloroplast] + 0.0144323 prot_P56761 [chloroplast] + 0.0204497 prot_P56777 [chloroplast] + 0.0189283 prot_P56778 [chloroplast] + 0.00342562 prot_P56779 [chloroplast] + 0.00281071 prot_P56780 [chloroplast] + 0.00150243 prot_P56781 [chloroplast] + 0.0025454 prot_P56782 [chloroplast] + 0.00239724 prot_P56790 [chloroplast] + 0.00163125 prot_P60129 [chloroplast] + 0.00139477 prot_P61839 [chloroplast] + 0.00161446 prot_P62095 [chloroplast] + 0.00152104 prot_P62100 [chloroplast] + 0.00138054 prot_P62109 [chloroplast] + 0.00172321 prot_P62113 [chloroplast] + 0.0142094 prot_P83755 [chloroplast] => O2, oxygen [chloroplast] + 4 H+, proton [thylakoidLumen] + 2 Plastoquinol-9 [chloroplast]
   Genes: ATCol_0_1G15370 and ATCol_0_1G41970 and ATCol_0_1G59070 and ATCol_0_1G69530 and ATCol_0_2G19300 and ATCol_0_2G35390 and ATCol_0_3G29460 and ATCol_0_3G45050 and ATCol_0_4G19470 and AtCg00020 and AtCg00070 and AtCg00080 and AtCg00220 and AtCg00270 and AtCg00280 and AtCg00300 and AtCg00550 and AtCg00560 and AtCg00570 and AtCg00580 and AtCg00680 and AtCg00690 and AtCg00700 and AtCg00710

20. photosystem II, EC 1.10.3.9
   2 H2O, water [chloroplast] + 4 H+, proton [chloroplast] + 4 Photon [chloroplast] + 2 Plastoquinone-9 [chloroplast] + 0.00585607 prot_G00057 [chloroplast] + 0.00851752 prot_G00123 [chloroplast] + 0.00847227 prot_G00156 [chloroplast] + 0.0043989 prot_G00216 [chloroplast] + 0.00354605 prot_G00452 [chloroplast] + 0.00411388 prot_G00464 [chloroplast] + 0.00334461 prot_G00782 [chloroplast] + 0.0105954 prot_G00891 [chloroplast] + 0.00721216 prot_G01043 [chloroplast] + 0.0144323 prot_P56761 [chloroplast] + 0.0204497 prot_P56777 [chloroplast] + 0.0189283 prot_P56778 [chloroplast] + 0.00342562 prot_P56779 [chloroplast] + 0.00281071 prot_P56780 [chloroplast] + 0.00150243 prot_P56781 [chloroplast] + 0.0025454 prot_P56782 [chloroplast] + 0.00239724 prot_P56790 [chloroplast] + 0.00163125 prot_P60129 [chloroplast] + 0.00139477 prot_P61839 [chloroplast] + 0.00161446 prot_P62095 [chloroplast] + 0.00152104 prot_P62100 [chloroplast] + 0.00138054 prot_P62109 [chloroplast] + 0.00172321 prot_P62113 [chloroplast] + 0.0142094 prot_P83755 [chloroplast] => O2, oxygen [chloroplast] + 4 H+, proton [thylakoidLumen] + 2 Plastoquinol-9 [chloroplast]
   Genes: ATCol_0_1G15370 and ATCol_0_1G41970 and ATCol_0_1G59070 and ATCol_0_1G69530 and ATCol_0_2G19300 and ATCol_0_2G35390 and ATCol_0_3G29460 and ATCol_0_3G45050 and ATCol_0_4G32690 and AtCg00020 and AtCg00070 and AtCg00080 and AtCg00220 and AtCg00270 and AtCg00280 and AtCg00300 and AtCg00550 and AtCg00560 and AtCg00570 and AtCg00580 and AtCg00680 and AtCg00690 and AtCg00700 and AtCg00710

21. photosystem II, EC 1.10.3.9
   2 H2O, water [chloroplast] + 4 H+, proton [chloroplast] + 4 Photon [chloroplast] + 2 Plastoquinone-9 [chloroplast] + 0.00585607 prot_G00057 [chloroplast] + 0.00851752 prot_G00123 [chloroplast] + 0.00847227 prot_G00156 [chloroplast] + 0.0043989 prot_G00216 [chloroplast] + 0.00354605 prot_G00452 [chloroplast] + 0.00411388 prot_G00464 [chloroplast] + 0.00334461 prot_G00782 [chloroplast] + 0.00747528 prot_G01100 [chloroplast] + 0.0106338 prot_G01307 [chloroplast] + 0.0144323 prot_P56761 [chloroplast] + 0.0204497 prot_P56777 [chloroplast] + 0.0189283 prot_P56778 [chloroplast] + 0.00342562 prot_P56779 [chloroplast] + 0.00281071 prot_P56780 [chloroplast] + 0.00150243 prot_P56781 [chloroplast] + 0.0025454 prot_P56782 [chloroplast] + 0.00239724 prot_P56790 [chloroplast] + 0.00163125 prot_P60129 [chloroplast] + 0.00139477 prot_P61839 [chloroplast] + 0.00161446 prot_P62095 [chloroplast] + 0.00152104 prot_P62100 [chloroplast] + 0.00138054 prot_P62109 [chloroplast] + 0.00172321 prot_P62113 [chloroplast] + 0.0142094 prot_P83755 [chloroplast] => O2, oxygen [chloroplast] + 4 H+, proton [thylakoidLumen] + 2 Plastoquinol-9 [chloroplast]
   Genes: ATCol_0_1G15370 and ATCol_0_1G41970 and ATCol_0_1G59070 and ATCol_0_1G69530 and ATCol_0_2G19300 and ATCol_0_2G35390 and ATCol_0_3G29460 and ATCol_0_4G19470 and ATCol_0_5G63490 and AtCg00020 and AtCg00070 and AtCg00080 and AtCg00220 and AtCg00270 and AtCg00280 and AtCg00300 and AtCg00550 and AtCg00560 and AtCg00570 and AtCg00580 and AtCg00680 and AtCg00690 and AtCg00700 and AtCg00710

22. photosystem II, EC 1.10.3.9
   2 H2O, water [chloroplast] + 4 H+, proton [chloroplast] + 4 Photon [chloroplast] + 2 Plastoquinone-9 [chloroplast] + 0.00585607 prot_G00057 [chloroplast] + 0.00851752 prot_G00123 [chloroplast] + 0.00847227 prot_G00156 [chloroplast] + 0.0043989 prot_G00216 [chloroplast] + 0.00354605 prot_G00452 [chloroplast] + 0.00411388 prot_G00464 [chloroplast] + 0.00334461 prot_G00782 [chloroplast] + 0.00721216 prot_G01043 [chloroplast] + 0.0106338 prot_G01307 [chloroplast] + 0.0144323 prot_P56761 [chloroplast] + 0.0204497 prot_P56777 [chloroplast] + 0.0189283 prot_P56778 [chloroplast] + 0.00342562 prot_P56779 [chloroplast] + 0.00281071 prot_P56780 [chloroplast] + 0.00150243 prot_P56781 [chloroplast] + 0.0025454 prot_P56782 [chloroplast] + 0.00239724 prot_P56790 [chloroplast] + 0.00163125 prot_P60129 [chloroplast] + 0.00139477 prot_P61839 [chloroplast] + 0.00161446 prot_P62095 [chloroplast] + 0.00152104 prot_P62100 [chloroplast] + 0.00138054 prot_P62109 [chloroplast] + 0.00172321 prot_P62113 [chloroplast] + 0.0142094 prot_P83755 [chloroplast] => O2, oxygen [chloroplast] + 4 H+, proton [thylakoidLumen] + 2 Plastoquinol-9 [chloroplast]
   Genes: ATCol_0_1G15370 and ATCol_0_1G41970 and ATCol_0_1G59070 and ATCol_0_1G69530 and ATCol_0_2G19300 and ATCol_0_2G35390 and ATCol_0_3G29460 and ATCol_0_4G32690 and ATCol_0_5G63490 and AtCg00020 and AtCg00070 and AtCg00080 and AtCg00220 and AtCg00270 and AtCg00280 and AtCg00300 and AtCg00550 and AtCg00560 and AtCg00570 and AtCg00580 and AtCg00680 and AtCg00690 and AtCg00700 and AtCg00710

23. NADH:monodehydroascorbate oxidoreductase, EC 1.6.5.4
   NADH + H+, proton + 2 Monodehydroascorbate + 0.0616486 prot_G00391 => 2 Ascorbate + NAD+  (chloroplast)
   Genes: ATCol_0_1G55560

24. L-ascorbate:hydrogen-peroxide oxidoreductase, EC 1.11.1.11
   Hydrogen peroxide + Ascorbate + 0.0153213 prot_G00186 => 2 H2O, water + Dehydroascorbate  (chloroplast)
   Genes: ATCol_0_1G68060

25. (reversible), EC 1.11.1.11
   Ascorbate + Dehydroascorbate + 0.0153213 prot_G00186 => 2 Monodehydroascorbate  (chloroplast)
   Genes: ATCol_0_1G68060

26. rxn02280, EC 1.11.1.11
   2 Monodehydroascorbate + 0.4024 prot_G00186 => Ascorbate + Dehydroascorbate  (chloroplast)
   Genes: ATCol_0_1G68060

27. L-ascorbate:hydrogen-peroxide oxidoreductase, EC 1.11.1.11
   Hydrogen peroxide + Ascorbate + 0.0138845 prot_G00998 => 2 H2O, water + Dehydroascorbate  (chloroplast)
   Genes: ATCol_0_4G20570

28. (reversible), EC 1.11.1.11
   Ascorbate + Dehydroascorbate + 0.0138845 prot_G00998 => 2 Monodehydroascorbate  (chloroplast)
   Genes: ATCol_0_4G20570

29. rxn02280, EC 1.11.1.11
   2 Monodehydroascorbate + 0.364665 prot_G00998 => Ascorbate + Dehydroascorbate  (chloroplast)
   Genes: ATCol_0_4G20570

30. L-ascorbate peroxidase, EC 1.11.1.11
   Hydrogen peroxide + 2 Ascorbate + 0.0153213 prot_G00186 => 2 H2O, water + 2 Monodehydroascorbate  (chloroplast)
   Genes: ATCol_0_1G68060

31. L-ascorbate peroxidase, EC 1.11.1.11
   Hydrogen peroxide + 2 Ascorbate + 0.0138845 prot_G00998 => 2 H2O, water + 2 Monodehydroascorbate  (chloroplast)
   Genes: ATCol_0_4G20570

Genes: ATCol_0_1G12010, ATCol_0_1G16970, ATCol_0_1G36560, ATCol_0_1G37440, ATCol_0_1G46640, ATCol_0_1G49650, ATCol_0_2G26050, ATCol_0_2G51010, ATCol_0_4G24230, ATCol_0_5G60990, AtCg00340, AtCg00350, AtCg00510, AtCg00630, AtCg01060, ATCol_0_3G24690, ATCol_0_4G40080, ATCol_0_4G17650, ATCol_0_1G15370, ATCol_0_1G41970, ATCol_0_1G59070, ATCol_0_1G69530, ATCol_0_2G19300, ATCol_0_2G35390, ATCol_0_3G29460, ATCol_0_3G45050, ATCol_0_4G19470, AtCg00020, AtCg00070, AtCg00080, AtCg00220, AtCg00270, AtCg00280, AtCg00300, AtCg00550, AtCg00560, AtCg00570, AtCg00580, AtCg00680, AtCg00690, AtCg00700, AtCg00710, ATCol_0_4G32690, ATCol_0_5G63490, ATCol_0_1G55560, ATCol_0_2G33240, ATCol_0_1G68060, ATCol_0_4G20570

Subsystem: Water-water cycle